Microbial metabolism in diverse environments - Candidatus Uabimicrobium amorphum (part 2 of 2)
KEGG pathway uam01120
Organism: Candidatus Uabimicrobium amorphum (Prokaryotes > Bacteria > Planctomycetota > Uabimicrobium)
Derived from the reference map by orthology, which does not show that the pathway is active here.

Further reactions
- (Z)-But-2-ene-1,2,3-tricarboxylate <=> (2S,3R)-3-Hydroxybutane-1,2,3-tricarboxylate. (2S,3R)-3-Hydroxybutane-1,2,3-tricarboxylate <=> (Z)-But-2-ene-1,2,3-tricarboxylate + H2O (R04425, EC 4.2.1.99). Catalysed by aconitate hydratase 2 / 2-methylisocitrate dehydratase: UABAM_00986.
- Acetaldehyde <=> Acetate. Acetaldehyde + NAD+ + H2O <=> Acetate + NADH + H+ (R00710, EC 1.2.1.3). Catalysed by aldehyde dehydrogenase (NAD+): UABAM_02060, UABAM_04347.
- Fumarate + Acetoacetate <=> 4-Fumarylacetoacetate. Acetoacetate + Fumarate <=> 4-Fumarylacetoacetate + H2O (R01364, EC 3.7.1.2). Catalysed by fumarylacetoacetase: UABAM_02643.
- Pyruvate <=> Phosphoenolpyruvate. ATP + Pyruvate <=> ADP + Phosphoenolpyruvate (R00200, EC 2.7.1.40). Catalysed by pyruvate kinase: UABAM_03927, UABAM_05952.
- Pyruvate <=> Acetyl-CoA. Pyruvate + CoA + NAD+ <=> Acetyl-CoA + CO2 + NADH + H+ (R00209, EC 1.2.1.104). Catalysed by pyruvate dehydrogenase E1 component subunit alpha: UABAM_02511, UABAM_04207, UABAM_05821; pyruvate dehydrogenase E1 component subunit beta: UABAM_02512, UABAM_04206, UABAM_05820; dihydrolipoyl dehydrogenase: UABAM_03229, UABAM_05128, UABAM_05818; pyruvate dehydrogenase E2 component (dihydrolipoyllysine-residue acetyltransferase): UABAM_02513, UABAM_04205, UABAM_05819.
- (S)-3-Hydroxybutanoyl-CoA <=> Acetoacetyl-CoA. (S)-3-Hydroxybutanoyl-CoA + NADP+ <=> Acetoacetyl-CoA + NADPH + H+ (R01976, EC 1.1.1.157). Catalysed by 3-hydroxybutyryl-CoA dehydrogenase: UABAM_01378, UABAM_01902.
- L-Glutamate <=> L-Glutamine. 2 L-Glutamate + NADP+ <=> L-Glutamine + 2-Oxoglutarate + NADPH + H+ (R00114, EC 1.4.1.13). Catalysed by glutamate synthase (NADPH) small chain: UABAM_05203.
- L-Glutamate <=> 2-Oxoglutarate. L-Glutamate + NAD+ + H2O <=> 2-Oxoglutarate + Ammonia + NADH + H+ (R00243, EC 1.4.1.2, 1.4.1.3). Catalysed by glutamate dehydrogenase (NAD(P)+): UABAM_01838; glutamate dehydrogenase: UABAM_00405.
- 2-Oxoglutarate <=> Succinyl-CoA. 2-Oxoglutarate + CoA + NAD+ <=> Succinyl-CoA + CO2 + NADH + H+ (R08549, EC 1.2.1.105). Catalysed by 2-oxoglutarate dehydrogenase E1 component: UABAM_01300; dihydrolipoyl dehydrogenase: UABAM_03229, UABAM_05128, UABAM_05818; 2-oxoglutarate dehydrogenase E2 component (dihydrolipoamide succinyltransferase): UABAM_02994, UABAM_05129.
- L-Glutamate <=> L-Glutamyl-tRNA(Glu). tRNA(Glu) + L-Glutamate + ATP <=> L-Glutamyl-tRNA(Glu) + Diphosphate + AMP (R05578, EC 6.1.1.17). Catalysed by glutamyl-tRNA synthetase: UABAM_05628.
- L-Glutamyl-tRNA(Glu) <=> (S)-4-Amino-5-oxopentanoate. L-Glutamyl-tRNA(Glu) + NADPH + H+ <=> (S)-4-Amino-5-oxopentanoate + tRNA(Glu) + NADP+ (R04109, EC 1.2.1.70). Catalysed by glutamyl-tRNA reductase: UABAM_00365.
- (S)-4-Amino-5-oxopentanoate <=> 5-Aminolevulinate. 5-Aminolevulinate <=> (S)-4-Amino-5-oxopentanoate (R02272, EC 5.4.3.8). Catalysed by glutamate-1-semialdehyde 2,1-aminomutase: UABAM_04184.
- 5-Aminolevulinate <=> Porphobilinogen. 2 5-Aminolevulinate <=> Porphobilinogen + 2 H2O (R00036, EC 4.2.1.24). Catalysed by porphobilinogen synthase: UABAM_06295.
- Porphobilinogen <=> Hydroxymethylbilane. 4 Porphobilinogen + H2O <=> Hydroxymethylbilane + 4 Ammonia (R00084, EC 2.5.1.61). Catalysed by hydroxymethylbilane synthase: UABAM_05730.
- Hydroxymethylbilane <=> Uroporphyrinogen III. Hydroxymethylbilane <=> Uroporphyrinogen III + H2O (R03165, EC 4.2.1.75). Catalysed by uroporphyrinogen-III synthase: UABAM_01380.
- 3-Phospho-D-glycerate <=> 3-Phosphonooxypyruvate. 3-Phospho-D-glycerate + NAD+ <=> 3-Phosphonooxypyruvate + NADH + H+ (R01513, EC 1.1.1.95). Catalysed by D-3-phosphoglycerate dehydrogenase / 2-oxoglutarate reductase: UABAM_02183.
- D-Fructose 6-phosphate <=> D-Fructose 1,6-bisphosphate. Diphosphate + D-Fructose 6-phosphate <=> Orthophosphate + D-Fructose 1,6-bisphosphate (R00764, EC 2.7.1.90). Catalysed by ATP-dependent phosphofructokinase / diphosphate-dependent phosphofructokinase: UABAM_01057, UABAM_02171, UABAM_02663.
- D-Ribose 5-phosphate <=> 5-Phospho-alpha-D-ribose 1-diphosphate. ATP + D-Ribose 5-phosphate <=> AMP + 5-Phospho-alpha-D-ribose 1-diphosphate (R01049, EC 2.7.6.1). Catalysed by ribose-phosphate pyrophosphokinase: UABAM_00174.
- L-Serine <=> 5,10-Methylenetetrahydromethanopterin. L-Serine + 5,6,7,8-Tetrahydromethanopterin <=> 5,10-Methylenetetrahydromethanopterin + Glycine + H2O (R09099, EC 2.1.2.1). Catalysed by glycine hydroxymethyltransferase: UABAM_04822.
- 2-Phospho-D-glycerate <=> 3-Phospho-D-glycerate (R01518, EC 5.4.2.11, 5.4.2.12). Catalysed by 2,3-bisphosphoglycerate-dependent phosphoglycerate mutase: UABAM_01691; 2,3-bisphosphoglycerate-independent phosphoglycerate mutase: UABAM_00252.
- alpha-D-Glucose 6-phosphate <=> beta-D-Fructose 6-phosphate (R02740, EC 5.3.1.9). Catalysed by transaldolase / glucose-6-phosphate isomerase: UABAM_01565.
- Homogentisate <=> 4-Maleylacetoacetate. Homogentisate + Oxygen <=> 4-Maleylacetoacetate (R02519, EC 1.13.11.5). Catalysed by homogentisate 1,2-dioxygenase: UABAM_00254.
- 4-Maleylacetoacetate <=> 4-Fumarylacetoacetate (R03181, EC 5.2.1.2). Catalysed by maleylacetoacetate isomerase: UABAM_04247.
- 3,4-Dihydroxybenzoate <=> 3-Carboxy-cis,cis-muconate. 3,4-Dihydroxybenzoate + Oxygen <=> 3-Carboxy-cis,cis-muconate (R01631, EC 1.13.11.3). Catalysed by protocatechuate 3,4-dioxygenase, beta subunit: UABAM_05338.
- 4-Hydroxybenzoyl-CoA <=> Benzoyl-CoA. 4-Hydroxybenzoyl-CoA + Reduced ferredoxin <=> Benzoyl-CoA + Oxidized ferredoxin + H2O (R05316, EC 1.1.7.1). Catalysed by 4-hydroxybenzoyl-CoA reductase subunit gamma: UABAM_02437.
- S-(Hydroxymethyl)glutathione <=> S-Formylglutathione. S-(Hydroxymethyl)glutathione + NAD+ <=> S-Formylglutathione + NADH + H+ (R06983, EC 1.1.1.284). Catalysed by S-(hydroxymethyl)glutathione dehydrogenase / alcohol dehydrogenase: UABAM_05427.
- S-Formylglutathione <=> Formate. S-Formylglutathione + H2O <=> Formate + Glutathione (R00527, EC 3.1.2.12). Catalysed by S-formylglutathione hydrolase: UABAM_05428.
- 4-Cresol <=> 4-Hydroxybenzaldehyde. 4-Cresol + 4 Oxidized azurin + H2O <=> 4-Hydroxybenzaldehyde + 4 Reduced azurin + 4 H+ (R02675, EC 1.17.9.1). Catalysed by 4-cresol dehydrogenase (hydroxylating) flavoprotein subunit: UABAM_04360.
- L-Aspartate 4-semialdehyde <=> (2S,4S)-4-Hydroxy-2,3,4,5-tetrahydrodipicolinate. L-Aspartate 4-semialdehyde + Pyruvate <=> (2S,4S)-4-Hydroxy-2,3,4,5-tetrahydrodipicolinate + H2O (R10147, EC 4.3.3.7). Catalysed by 4-hydroxy-tetrahydrodipicolinate synthase: UABAM_05978.
- L-2,4-Diaminobutanoate <=> 1,3-Diaminopropane. L-2,4-Diaminobutanoate <=> 1,3-Diaminopropane + CO2 (R07650, EC 4.1.1.86). Catalysed by L-2,4-diaminobutyrate decarboxylase: UABAM_00972.
- 3-Hydroxypimeloyl-CoA <=> 3-Oxopimeloyl-CoA. 3-Hydroxypimeloyl-CoA + NAD+ <=> 3-Oxopimeloyl-CoA + NADH + H+ (R05305, EC 1.1.1.35). Catalysed by 3-hydroxyacyl-CoA dehydrogenase / enoyl-CoA hydratase / 3-hydroxybutyryl-CoA epimerase: UABAM_00045; 3-hydroxyacyl-CoA dehydrogenase: UABAM_00270.
- 3-Oxopimeloyl-CoA <=> Glutaryl-CoA. 3-Oxopimeloyl-CoA + CoA <=> Glutaryl-CoA + Acetyl-CoA (R05586, EC 2.3.1.16). Catalysed by acetyl-CoA acyltransferase: UABAM_00046, UABAM_00269.
- Xanthine <=> Urate. Xanthine + NAD+ + H2O <=> Urate + NADH + H+ (R02103, EC 1.17.1.4). Catalysed by xanthine dehydrogenase YagR molybdenum-binding subunit: UABAM_02908; xanthine dehydrogenase YagS FAD-binding subunit: UABAM_02907.
- Ammonia <=> L-Glutamine. ATP + L-Glutamate + Ammonia <=> ADP + Orthophosphate + L-Glutamine (R00253, EC 6.3.1.2). Catalysed by glutamine synthetase: UABAM_00956, UABAM_01333.
- Acrylic acid <=> Acrylamide. Acrylic acid + Ammonia <=> Acrylamide + H2O (R05551, EC 3.5.1.4). Catalysed by amidase: UABAM_02999, UABAM_04921, UABAM_05352, UABAM_06493.
- 3'-Phosphoadenylyl sulfate <=> Adenylyl sulfate. 3'-Phosphoadenylyl sulfate + H2O <=> Adenylyl sulfate + Orthophosphate (R00508, EC 3.1.3.7). Catalysed by 3'(2'), 5'-bisphosphate nucleotidase: UABAM_03232.
- Hydrogen sulfide <=> Polysulfide. n Hydrogen sulfide + n Quinone <=> Polysulfide + n Hydroquinone (R10152, EC 1.8.5.4). Catalysed by sulfide:quinone oxidoreductase: UABAM_02670.
- Methanethiol <=> Dimethyl sulfide. S-Adenosyl-L-methionine + Methanethiol <=> S-Adenosyl-L-homocysteine + Dimethyl sulfide (R11546, EC 2.1.1.334). Catalysed by methanethiol S-methyltransferase: UABAM_00293.
- Thiosulfate <=> Sulfite. Thiosulfate + Cyanide ion <=> Sulfite + Thiocyanate (R01931, EC 2.8.1.1). Catalysed by thiosulfate/3-mercaptopyruvate sulfurtransferase: UABAM_04402, UABAM_05724.
- Carbamoyl phosphate <=> Ammonia + CO2. ATP + Ammonia + HCO3- <=> ADP + Carbamoyl phosphate + H2O (R00150, EC 2.7.2.2). Catalysed by carbamate kinase: UABAM_02724.
- UDP-glucose <=> UDP-glucuronate. UDP-glucose + H2O + 2 NAD+ <=> UDP-glucuronate + 2 NADH + 2 H+ (R00286, EC 1.1.1.22). Catalysed by UDPglucose 6-dehydrogenase: UABAM_03291.
- Ethanol <=> Acetaldehyde. Ethanol + NADP+ <=> Acetaldehyde + NADPH + H+ (R00746, EC 1.1.1.2). Catalysed by alcohol dehydrogenase (NADP+): UABAM_05334.
- Ethanol <=> Acetaldehyde. Ethanol + NAD+ <=> Acetaldehyde + NADH + H+ (R00754, EC 1.1.1.1). Catalysed by alcohol dehydrogenase: UABAM_00249, UABAM_00482, UABAM_04362; S-(hydroxymethyl)glutathione dehydrogenase / alcohol dehydrogenase: UABAM_05427.
- D-Fructose 1-phosphate <=> Glycerone phosphate. D-Fructose 1-phosphate <=> Glycerone phosphate + D-Glyceraldehyde (R02568, EC 4.1.2.13). Catalysed by fructose-bisphosphate aldolase, class I: UABAM_01168.
- D-Glucose 1-phosphate <=> alpha-D-Glucose. D-Glucose 1-phosphate + H2O <=> alpha-D-Glucose + Orthophosphate (R00947, EC 3.1.3.10). Catalysed by glucose-1-phosphatase: UABAM_05944.
- beta-D-Glucose <=> beta-D-Glucose 6-phosphate. ATP + beta-D-Glucose <=> ADP + beta-D-Glucose 6-phosphate (R01600, EC 2.7.1.2). Catalysed by glucokinase: UABAM_00208.
- alpha-D-Glucose <=> alpha-D-Glucose 6-phosphate. ATP + alpha-D-Glucose <=> ADP + alpha-D-Glucose 6-phosphate (R01786, EC 2.7.1.2). Catalysed by glucokinase: UABAM_00208.
- D-Glucose 1-phosphate <=> alpha-D-Glucose 6-phosphate (R00959, EC 5.4.2.2). Catalysed by phosphomannomutase / phosphoglucomutase: UABAM_00836.
- Butanal <=> Butanoyl-CoA. Butanal + CoA + NAD+ <=> Butanoyl-CoA + NADH + H+ (R01172, EC 1.2.1.10). Catalysed by acetaldehyde dehydrogenase (acetylating): UABAM_00108, UABAM_04096.
- Butanoyl-CoA <=> Crotonoyl-CoA. Butanoyl-CoA + FAD <=> FADH2 + Crotonoyl-CoA (R01175, EC 1.3.8.1). Catalysed by butyryl-CoA dehydrogenase: UABAM_00228.
- Benzoyl phosphate <=> Benzoate. Benzoyl phosphate + H2O <=> Benzoate + Orthophosphate (R01421, EC 3.6.1.7). Catalysed by acylphosphatase: UABAM_04105.
- Pyridoxamine <=> Pyridoxal. Pyridoxamine + H2O + Oxygen <=> Pyridoxal + Ammonia + Hydrogen peroxide (R01710, EC 1.4.3.5). Catalysed by pyridoxamine 5'-phosphate oxidase: UABAM_05721.
- Pyridoxine <=> Pyridoxal. Pyridoxine + Oxygen <=> Pyridoxal + Hydrogen peroxide (R01711, EC 1.4.3.5). Catalysed by pyridoxamine 5'-phosphate oxidase: UABAM_05721.
- O-Phospho-L-homoserine <=> L-Threonine. O-Phospho-L-homoserine + H2O <=> L-Threonine + Orthophosphate (R01466, EC 4.2.3.1). Catalysed by threonine synthase: UABAM_01461.
- L-Threonine <=> Glycine. L-Threonine <=> Glycine + Acetaldehyde (R00751, EC 4.1.2.48). Catalysed by threonine aldolase: UABAM_00573.
- 6-Hydroxyhexanoic acid <=> Adipate semialdehyde. 6-Hydroxyhexanoic acid + NADP+ <=> Adipate semialdehyde + NADPH + H+ (R05231, EC 1.1.1.2). Catalysed by alcohol dehydrogenase (NADP+): UABAM_05334.
- meso-2,6-Diaminoheptanedioate <=> L-Lysine. meso-2,6-Diaminoheptanedioate <=> L-Lysine + CO2 (R00451, EC 4.1.1.20). Catalysed by diaminopimelate decarboxylase: UABAM_04819.
- D-Allose 6-phosphate <=> D-Allulose 6-phosphate (R09030, EC 5.3.1.6). Catalysed by ribose 5-phosphate isomerase B: UABAM_03813.
- 7-Methyl-3-oxo-6-octenoyl-CoA <=> 5-Methylhex-4-enoyl-CoA + Acetyl-CoA. 7-Methyl-3-oxo-6-octenoyl-CoA + CoA <=> 5-Methylhex-4-enoyl-CoA + Acetyl-CoA (R08091, EC 2.3.1.16). Catalysed by acetyl-CoA acyltransferase: UABAM_00046, UABAM_00269.
- (2E)-5-Methylhexa-2,4-dienoyl-CoA <=> 3-Hydroxy-5-methylhex-4-enoyl-CoA. (2E)-5-Methylhexa-2,4-dienoyl-CoA + H2O <=> 3-Hydroxy-5-methylhex-4-enoyl-CoA (R08093, EC 4.2.1.17). Catalysed by 3-hydroxyacyl-CoA dehydrogenase / enoyl-CoA hydratase / 3-hydroxybutyryl-CoA epimerase: UABAM_00045.
- 3-Hydroxy-5-methylhex-4-enoyl-CoA <=> 5-Methyl-3-oxo-4-hexenoyl-CoA. 3-Hydroxy-5-methylhex-4-enoyl-CoA + NAD+ <=> 5-Methyl-3-oxo-4-hexenoyl-CoA + NADH + H+ (R08094, EC 1.1.1.35). Catalysed by 3-hydroxyacyl-CoA dehydrogenase / enoyl-CoA hydratase / 3-hydroxybutyryl-CoA epimerase: UABAM_00045.
- 5-Methyl-3-oxo-4-hexenoyl-CoA <=> 3-Methylcrotonyl-CoA. 5-Methyl-3-oxo-4-hexenoyl-CoA + CoA <=> 3-Methylcrotonyl-CoA + Acetyl-CoA (R08095, EC 2.3.1.16). Catalysed by acetyl-CoA acyltransferase: UABAM_00046, UABAM_00269.
- O-Phospho-L-serine <=> 3-Phosphonooxypyruvate. O-Phospho-L-serine + 2-Oxoglutarate <=> 3-Phosphonooxypyruvate + L-Glutamate (R04173, EC 2.6.1.52). Catalysed by phosphoserine aminotransferase: UABAM_01853.
- Protoanemonin <=> cis-Acetylacrylate. Protoanemonin + H2O <=> cis-Acetylacrylate (R05510, EC 3.1.1.45). Catalysed by carboxymethylenebutenolidase: UABAM_02733.
- cis-4-Carboxymethylenebut-2-en-4-olide <=> 2-Maleylacetate. cis-4-Carboxymethylenebut-2-en-4-olide + H2O <=> 2-Maleylacetate (R03893, EC 3.1.1.45). Catalysed by carboxymethylenebutenolidase: UABAM_02733.
- Chloroacetaldehyde <=> Chloroacetic acid. Chloroacetaldehyde + NAD+ + H2O <=> Chloroacetic acid + NADH + H+ (R05286, EC 1.2.1.3). Catalysed by aldehyde dehydrogenase (NAD+): UABAM_02060, UABAM_04347.
- trans-3-Chloro-2-propene-1-ol <=> trans-3-Chloroallyl aldehyde. trans-3-Chloro-2-propene-1-ol + NAD+ <=> trans-3-Chloroallyl aldehyde + NADH + H+ (R05233, EC 1.1.1.1). Catalysed by alcohol dehydrogenase: UABAM_00249, UABAM_00482, UABAM_04362; S-(hydroxymethyl)glutathione dehydrogenase / alcohol dehydrogenase: UABAM_05427.
- trans-3-Chloroallyl aldehyde <=> trans-3-Chloroacrylic acid. trans-3-Chloroallyl aldehyde + H2O <=> trans-3-Chloroacrylic acid + 2 H+ (R05237, EC 1.2.1.3). Catalysed by aldehyde dehydrogenase (NAD+): UABAM_02060, UABAM_04347.
- cis-3-Chloro-2-propene-1-ol <=> cis-3-Chloroallyl aldehyde. cis-3-Chloro-2-propene-1-ol + NAD+ <=> cis-3-Chloroallyl aldehyde + NADH + H+ (R05234, EC 1.1.1.1). Catalysed by alcohol dehydrogenase: UABAM_00249, UABAM_00482, UABAM_04362; S-(hydroxymethyl)glutathione dehydrogenase / alcohol dehydrogenase: UABAM_05427.
- cis-3-Chloroallyl aldehyde <=> cis-3-Chloroacrylic acid. cis-3-Chloroallyl aldehyde + H2O <=> cis-3-Chloroacrylic acid + 2 H+ (R05238, EC 1.2.1.3). Catalysed by aldehyde dehydrogenase (NAD+): UABAM_02060, UABAM_04347.
- Phenylacetaldehyde <=> Phenylacetic acid. Phenylacetaldehyde + NAD+ + H2O <=> Phenylacetic acid + NADH + H+ (R02536, EC 1.2.1.39). Catalysed by phenylacetaldehyde dehydrogenase: UABAM_03531, UABAM_05977.
- Benzoylacetyl-CoA <=> Benzoyl-CoA. Benzoylacetyl-CoA + CoA <=> Benzoyl-CoA + Acetyl-CoA (R05506, EC 2.3.1.16). Catalysed by acetyl-CoA acyltransferase: UABAM_00046, UABAM_00269.
- Lactoyl-CoA <=> (S)-Lactate. Lactoyl-CoA + Acetate <=> (S)-Lactate + Acetyl-CoA (R05508, EC 2.8.3.1). Catalysed by propionate CoA-transferase: UABAM_00737, UABAM_05895.
- cis-2-Chloro-4-carboxymethylenebut-2-en-1,4-olide <=> 2-Chloromaleylacetate. cis-2-Chloro-4-carboxymethylenebut-2-en-1,4-olide + H2O <=> 2-Chloromaleylacetate (R05511, EC 3.1.1.45). Catalysed by carboxymethylenebutenolidase: UABAM_02733.
- trans-4-Carboxymethylenebut-2-en-4-olide <=> 2-Maleylacetate. trans-4-Carboxymethylenebut-2-en-4-olide + H2O <=> 2-Maleylacetate (R06838, EC 3.1.1.45). Catalysed by carboxymethylenebutenolidase: UABAM_02733.
- 2,5-Dichloro-carboxymethylenebut-2-en-4-olide <=> 2,5-Dichloro-4-oxohex-2-enedioate. 2,5-Dichloro-carboxymethylenebut-2-en-4-olide + H2O <=> 2,5-Dichloro-4-oxohex-2-enedioate (R06835, EC 3.1.1.45). Catalysed by carboxymethylenebutenolidase: UABAM_02733.
- 1-Hydroxymethylnaphthalene <=> 1-Naphthaldehyde. 1-Hydroxymethylnaphthalene + NAD+ <=> 1-Naphthaldehyde + NADH + H+ (R06917, EC 1.1.1.1). Catalysed by alcohol dehydrogenase: UABAM_00249, UABAM_00482, UABAM_04362; S-(hydroxymethyl)glutathione dehydrogenase / alcohol dehydrogenase: UABAM_05427.
- (2-Naphthyl)methanol <=> 2-Naphthaldehyde. (2-Naphthyl)methanol + NAD+ <=> 2-Naphthaldehyde + NADH + H+ (R06927, EC 1.1.1.1). Catalysed by alcohol dehydrogenase: UABAM_00249, UABAM_00482, UABAM_04362; S-(hydroxymethyl)glutathione dehydrogenase / alcohol dehydrogenase: UABAM_05427.
- 2-Phenylacetamide <=> Phenylacetic acid. 2-Phenylacetamide + H2O <=> Phenylacetic acid + Ammonia (R02540, EC 3.5.1.4). Catalysed by amidase: UABAM_02999, UABAM_04921, UABAM_05352, UABAM_06493.
- Thiobenzamide <=> Thiobenzamide S-oxide. Thiobenzamide + Oxygen + NADPH + H+ <=> Thiobenzamide S-oxide + NADP+ + H2O (R07836, EC 1.14.13.-). Catalysed by monooxygenase: UABAM_01774.
- Thiobenzamide S-oxide <=> Thiobenzamide S,S-dioxide. Thiobenzamide S-oxide + NADPH + H+ + Oxygen <=> Thiobenzamide S,S-dioxide + NADP+ + H2O (R07837, EC 1.14.13.-). Catalysed by monooxygenase: UABAM_01774.
- Benzamide <=> Benzoate. Benzamide + H2O <=> Benzoate + Ammonia (R05590, EC 3.5.1.4). Catalysed by amidase: UABAM_02999, UABAM_04921, UABAM_05352, UABAM_06493.
- Trinitrotoluene <=> 4-Hydroxylamino-2,6-dinitrotoluene. Trinitrotoluene + 2 NADPH + 2 H+ <=> 4-Hydroxylamino-2,6-dinitrotoluene + 2 NADP+ + H2O (R08014, EC 1.-.-.-). Catalysed by N-ethylmaleimide reductase: UABAM_06699.
- Trinitrotoluene <=> 4-Hydroxylamino-2,6-dinitrotoluene. Trinitrotoluene + 2 NADH + 2 H+ <=> 4-Hydroxylamino-2,6-dinitrotoluene + 2 NAD+ + H2O (R08017, EC 1.-.-.-). Catalysed by N-ethylmaleimide reductase: UABAM_06699.
- Trinitrotoluene <=> 2-Hydroxylamino-4,6-dinitrotoluene. Trinitrotoluene + 2 NADH + 2 H+ <=> 2-Hydroxylamino-4,6-dinitrotoluene + 2 NAD+ + H2O (R08042, EC 1.-.-.-). Catalysed by N-ethylmaleimide reductase: UABAM_06699.
- 5-Fluoromuconolactone <=> 2-Maleylacetate. 5-Fluoromuconolactone + H2O <=> 2-Maleylacetate + Hydrofluoric acid (R08120, EC 3.1.1.45). Catalysed by carboxymethylenebutenolidase: UABAM_02733.
- 4-Fluoromuconolactone <=> 2-Maleylacetate. 4-Fluoromuconolactone + H2O <=> 2-Maleylacetate + Hydrofluoric acid (R08121, EC 3.1.1.45). Catalysed by carboxymethylenebutenolidase: UABAM_02733.
- 2,3,5-Trichlorodienelactone <=> 2,3,5-Trichloromaleylacetate. 2,3,5-Trichlorodienelactone + H2O <=> 2,3,5-Trichloromaleylacetate (R09136, EC 3.1.1.45). Catalysed by carboxymethylenebutenolidase: UABAM_02733.
- 3-Chloro-2-methyldienelactone <=> 3-Chloro-2-methylmaleylacetate. 3-Chloro-2-methyldienelactone + H2O <=> 3-Chloro-2-methylmaleylacetate (R09220, EC 3.1.1.45). Catalysed by carboxymethylenebutenolidase: UABAM_02733.
- 2-Chloro-5-methyl-cis-dienelactone <=> 2-Chloro-5-methylmaleylacetate. 2-Chloro-5-methyl-cis-dienelactone + H2O <=> 2-Chloro-5-methylmaleylacetate (R09222, EC 3.1.1.45). Catalysed by carboxymethylenebutenolidase: UABAM_02733.
- 2,4-Dimethylphenol <=> 4-Hydroxy-3-methylbenzaldehyde. 2,4-Dimethylphenol + 4 Oxidized azurin + H2O <=> 4-Hydroxy-3-methylbenzaldehyde + 4 Reduced azurin + 4 H+ (R11194, EC 1.17.9.1). Catalysed by 4-cresol dehydrogenase (hydroxylating) flavoprotein subunit: UABAM_04360.
- 3,24-Dioxocholest-4-en-26-oyl-CoA <=> 3-Oxochol-4-en-24-oyl-CoA. 3,24-Dioxocholest-4-en-26-oyl-CoA + CoA <=> 3-Oxochol-4-en-24-oyl-CoA + Propanoyl-CoA (R13467, EC 2.3.1.16). Catalysed by acetyl-CoA acyltransferase: UABAM_00046, UABAM_00269.
- 3,22-Dioxochol-4-en-24-oyl-CoA <=> 3-Oxopregnene-20-carboxyl-CoA. 3,22-Dioxochol-4-en-24-oyl-CoA + CoA <=> 3-Oxopregnene-20-carboxyl-CoA + Acetyl-CoA (R13471, EC 2.3.1.16). Catalysed by acetyl-CoA acyltransferase: UABAM_00046, UABAM_00269.
- 3-[(3aS,4S,5R,7aS)-5-Hydroxy-7a-methyl-1-oxooctahydro-1H-inden-4-yl]-3-oxopropanoyl-CoA <=> (3aS,4S,5R,7aS)-5-Hydroxy-7a-methyl-1-oxooctahydro-1H-indene-4-carboxyl-CoA + Acetyl-CoA. 3-[(3aS,4S,5R,7aS)-5-Hydroxy-7a-methyl-1-oxooctahydro-1H-inden-4-yl]-3-oxopropanoyl-CoA + CoA <=> (3aS,4S,5R,7aS)-5-Hydroxy-7a-methyl-1-oxooctahydro-1H-indene-4-carboxyl-CoA + Acetyl-CoA (R13479, EC 2.3.1.16). Catalysed by acetyl-CoA acyltransferase: UABAM_00046, UABAM_00269.
- 9-Carboxy-6-methyl-3,7-dioxononanoyl-CoA <=> 7-Carboxy-4-methyl-5-oxoheptanoyl-CoA. 9-Carboxy-6-methyl-3,7-dioxononanoyl-CoA + CoA <=> 7-Carboxy-4-methyl-5-oxoheptanoyl-CoA + Acetyl-CoA (R13483, EC 2.3.1.16). Catalysed by acetyl-CoA acyltransferase: UABAM_00046, UABAM_00269.

Modules complete in this genome
- Pentose phosphate pathway, non-oxidative phase, fructose-6P => ribose-5P (M00007)
- Phosphate acetyltransferase-acetate kinase pathway, acetyl-CoA => acetate (M00579)
- Pentose phosphate pathway, archaea, fructose-6P => ribose-5P (M00580)
- CAM (Crassulacean acid metabolism), dark (M00168)

Related pathways
- Glycolysis / Gluconeogenesis; Citrate cycle (TCA cycle); Pentose phosphate pathway; Fructose and mannose metabolism; Ascorbate and aldarate metabolism; Purine metabolism; Glycine, serine and threonine metabolism; Lysine biosynthesis; Lysine degradation; Tyrosine metabolism; Phenylalanine metabolism; Chlorocyclohexane and chlorobenzene degradation; Benzoate degradation; Fluorobenzoate degradation; Inositol phosphate metabolism; Pyruvate metabolism; Toluene degradation; Chloroalkane and chloroalkene degradation; Naphthalene degradation; Aminobenzoate degradation; Glyoxylate and dicarboxylate metabolism; Nitrotoluene degradation; Styrene degradation; Methane metabolism; Carbon fixation by Calvin cycle; Other carbon fixation pathways; Vitamin B6 metabolism; Nicotinate and nicotinamide metabolism; Pinene, camphor and geraniol degradation; Nitrogen metabolism; Sulfur metabolism; Caprolactam degradation
